bin.107 (ParkinsonLab/Chicken_microbiome): ethylene glycol degradation
Organism: an organism or community that the file does not name
4 reactions.
The model file names no subsystems; reactions are grouped by the subsystem or pathway that their identifiers have in BiGG, VMH, KEGG or MetaCyc, so a group may be only a fragment of its pathway.

- NAD + 1,2-Ethanediol ⇌ H+ + NADH + Glycolaldehyde in the cytosol. 1,2-Ethanediol:NAD+ oxidoreductase (EC 1.1.1.77), no gene assigned.
- NAD + 1,2-Propanediol ⇌ H+ + NADH + L-Lactaldehyde in the cytosol. Propane-1,2-diol:NAD+ oxidoreductase (EC 1.1.1.77), no gene assigned.
- NAD + (2S)-propane-1,2-diol ⇌ H+ + NADH + L-Lactaldehyde in the cytosol. (S)-Propane-1,2-diol:NAD+ oxidoreductase (EC 1.1.1.77), no gene assigned.
- NAD + (R)-1,2-Propanediol ⇌ H+ + NADH + D-Lactaldehyde in the cytosol. (R)-Propane-1,2-diol:NAD+ oxidoreductase (EC 1.1.1.77), no gene assigned.